B22L (wtscott31/megasphaera-mjr8396c-gem): trehalose degradation I (low osmolarity)
Organism: an organism or community that the file does not name
39 reactions and 4 genes.

- ATP + D-Fructose → H+ + ADP + D-fructose-6-phosphate in the cytosol. ATP:D-fructose 6-phosphotransferase (EC 2.7.1.1, 2.7.1.2), encoded by NZ_CP007443_1_1024.
- H2O + Trehalose 6-phosphate → D-Glucose + D-glucose-6-phosphate in the cytosol. alpha,alpha-Trehalose-6-phosphate phosphoglucohydrolase (EC 3.2.1.93), encoded by NZ_CP007443_1_1458 or NZ_CP007443_1_1691 or NZ_CP007443_1_471.
- D-Glucose + ATP → H+ + ADP + D-glucose-6-phosphate in the cytosol. ATP:D-glucose 6-phosphotransferase (EC 2.7.1.1, 2.7.1.2), encoded by NZ_CP007443_1_1024.
- D-Glucose + ITP → H+ + D-glucose-6-phosphate + IDP in the cytosol. ITP:D-glucose 6-phosphotransferase (EC 2.7.1.1, 2.7.1.2), encoded by NZ_CP007443_1_1024.
- D-Glucose + dATP → H+ + D-glucose-6-phosphate + dADP in the cytosol. dATP:D-glucose 6-phosphotransferase (EC 2.7.1.1, 2.7.1.2), encoded by NZ_CP007443_1_1024.
- D-Fructose + ITP → H+ + IDP + D-fructose-6-phosphate in the cytosol. ITP:D-fructose 6-phosphotransferase (EC 2.7.1.1, 2.7.1.2), encoded by NZ_CP007443_1_1024.
- D-Fructose + dATP → H+ + D-fructose-6-phosphate + dADP in the cytosol. dATP:D-fructose 6-phosphotransferase (EC 2.7.1.1, 2.7.1.2), encoded by NZ_CP007443_1_1024.
- ATP + D-Mannose → H+ + ADP + D-mannose-6-phosphate in the cytosol. ATP:D-mannose 6-phosphotransferase (EC 2.7.1.1, 2.7.1.2), encoded by NZ_CP007443_1_1024.
- ITP + D-Mannose → H+ + IDP + D-mannose-6-phosphate in the cytosol. ITP:D-mannose 6-phosphotransferase (EC 2.7.1.1, 2.7.1.2), encoded by NZ_CP007443_1_1024.
- dATP + D-Mannose → H+ + dADP + D-mannose-6-phosphate in the cytosol. dATP:D-mannose 6-phosphotransferase (EC 2.7.1.1, 2.7.1.2), encoded by NZ_CP007443_1_1024.
- ATP + GLUM → H+ + ADP + D-Glucosamine phosphate in the cytosol. ATP:D-glucosamine 6-phosphotransferase (EC 2.7.1.1, 2.7.1.2), encoded by NZ_CP007443_1_1024.
- ITP + GLUM → H+ + IDP + D-Glucosamine phosphate in the cytosol. ITP:D-glucosamine 6-phosphotransferase (EC 2.7.1.1, 2.7.1.2), encoded by NZ_CP007443_1_1024.
- dATP + GLUM → H+ + D-Glucosamine phosphate + dADP in the cytosol. dATP:D-glucosamine 6-phosphotransferase (EC 2.7.1.1, 2.7.1.2), encoded by NZ_CP007443_1_1024.
- ATP + D-Hexose → ADP + D-Hexose 6-phosphate in the cytosol. ATP:D-hexose 6-phosphotransferase (EC 2.7.1.1, 2.7.1.2), encoded by NZ_CP007443_1_1024.
- ITP + D-Hexose → IDP + D-Hexose 6-phosphate in the cytosol. ITP:D-hexose 6-phosphotransferase (EC 2.7.1.1, 2.7.1.2), encoded by NZ_CP007443_1_1024.
- dATP + D-Hexose → dADP + D-Hexose 6-phosphate in the cytosol. dATP:D-hexose 6-phosphotransferase (EC 2.7.1.1, 2.7.1.2), encoded by NZ_CP007443_1_1024.
- ATP + Sorbitol → H+ + ADP + Sorbitol 6-phosphate in the cytosol. ATP:D-hexose 6-phosphotransferase (EC 2.7.1.1, 2.7.1.2), encoded by NZ_CP007443_1_1024.
- ITP + Sorbitol → H+ + IDP + Sorbitol 6-phosphate in the cytosol. ITP:D-hexose 6-phosphotransferase (EC 2.7.1.1, 2.7.1.2), encoded by NZ_CP007443_1_1024.
- Sorbitol + dATP → H+ + dADP + Sorbitol 6-phosphate in the cytosol. dATP:D-hexose 6-phosphotransferase (EC 2.7.1.1, 2.7.1.2), encoded by NZ_CP007443_1_1024.
- ITP + ALPHA-D-GLUCOSE → H+ + IDP + 6-O-phosphonato-alpha-D-glucopyranose in the cytosol. ITP:D-glucose 6-phosphotransferase (EC 2.7.1.1, 2.7.1.2), encoded by NZ_CP007443_1_1024.
- H2O + Trehalose 6-phosphate → beta-D-Glucose + beta-D-Glucose 6-phosphate in the cytosol. R06113 (EC 3.2.1.93), encoded by NZ_CP007443_1_1458 or NZ_CP007443_1_1691 or NZ_CP007443_1_471.
- beta-D-Glucose + ATP → H+ + ADP + beta-D-Glucose 6-phosphate in the cytosol. ATP:beta-D-glucose 6-phosphotransferase (EC 2.7.1.1, 2.7.1.2), encoded by NZ_CP007443_1_1024.
- beta-D-Glucose + ITP → H+ + IDP + beta-D-Glucose 6-phosphate in the cytosol. ITP:D-glucose 6-phosphotransferase (EC 2.7.1.1, 2.7.1.2), encoded by NZ_CP007443_1_1024.
- beta-D-Glucose + dATP → H+ + dADP + beta-D-Glucose 6-phosphate in the cytosol. dATP:D-glucose 6-phosphotransferase (EC 2.7.1.1, 2.7.1.2), encoded by NZ_CP007443_1_1024.
- ATP + D-Fructose → H+ + ADP + 6-O-phosphonato-beta-D-fructofuranose in the cytosol. ATP:D-fructose 6-phosphotransferase (EC 2.7.1.1, 2.7.1.2), encoded by NZ_CP007443_1_1024.
- D-Fructose + ITP → H+ + IDP + 6-O-phosphonato-beta-D-fructofuranose in the cytosol. ITP:D-fructose 6-phosphotransferase (EC 2.7.1.1, 2.7.1.2), encoded by NZ_CP007443_1_1024.
- dATP + ALPHA-D-GLUCOSE → H+ + dADP + 6-O-phosphonato-alpha-D-glucopyranose in the cytosol. dATP:D-glucose 6-phosphotransferase (EC 2.7.1.1, 2.7.1.2), encoded by NZ_CP007443_1_1024.
- D-Fructose + dATP → H+ + dADP + 6-O-phosphonato-beta-D-fructofuranose in the cytosol. dATP:D-fructose 6-phosphotransferase (EC 2.7.1.1, 2.7.1.2), encoded by NZ_CP007443_1_1024.
- ATP + ALPHA-D-MANNOSE → H+ + ADP + D-mannose-6-phosphate in the cytosol. ATP:D-mannose 6-phosphotransferase (EC 2.7.1.1, 2.7.1.2), encoded by NZ_CP007443_1_1024.
- ATP + beta-D-Mannose → H+ + ADP + D-mannose-6-phosphate in the cytosol. ATP:D-mannose 6-phosphotransferase (EC 2.7.1.1, 2.7.1.2), encoded by NZ_CP007443_1_1024.
- ITP + ALPHA-D-MANNOSE → H+ + IDP + D-mannose-6-phosphate in the cytosol. ITP:D-mannose 6-phosphotransferase (EC 2.7.1.1, 2.7.1.2), encoded by NZ_CP007443_1_1024.
- ITP + beta-D-Mannose → H+ + IDP + D-mannose-6-phosphate in the cytosol. ITP:D-mannose 6-phosphotransferase (EC 2.7.1.1, 2.7.1.2), encoded by NZ_CP007443_1_1024.
- dATP + ALPHA-D-MANNOSE → H+ + dADP + D-mannose-6-phosphate in the cytosol. dATP:D-mannose 6-phosphotransferase (EC 2.7.1.1, 2.7.1.2), encoded by NZ_CP007443_1_1024.
- dATP + beta-D-Mannose → H+ + dADP + D-mannose-6-phosphate in the cytosol. dATP:D-mannose 6-phosphotransferase (EC 2.7.1.1, 2.7.1.2), encoded by NZ_CP007443_1_1024.
- ATP + ALPHA-D-GLUCOSE → H+ + ADP + 6-O-phosphonato-alpha-D-glucopyranose in the cytosol. ATP:alpha-D-glucose 6-phosphotransferase (EC 2.7.1.1, 2.7.1.2), encoded by NZ_CP007443_1_1024.
- ATP + beta-D-Glucosamine → H+ + ADP + D-Glucosamine phosphate in the cytosol. ATP:D-glucosamine 6-phosphotransferase (EC 2.7.1.1, 2.7.1.2), encoded by NZ_CP007443_1_1024.
- ITP + beta-D-Glucosamine → H+ + IDP + D-Glucosamine phosphate in the cytosol. ITP:D-glucosamine 6-phosphotransferase (EC 2.7.1.1, 2.7.1.2), encoded by NZ_CP007443_1_1024.
- dATP + beta-D-Glucosamine → H+ + D-Glucosamine phosphate + dADP in the cytosol. dATP:D-glucosamine 6-phosphotransferase (EC 2.7.1.1, 2.7.1.2), encoded by NZ_CP007443_1_1024.
- ATP + FRUCTOSE → H+ + ADP + 6-O-phosphonato-beta-D-fructofuranose in the cytosol. ATP:D-fructose 6-phosphotransferase (EC 2.7.1.1, 2.7.1.2), encoded by NZ_CP007443_1_1024.

Genes: NZ_CP007443_1_1024, NZ_CP007443_1_1458, NZ_CP007443_1_1691, NZ_CP007443_1_471